One subsystem of blankName (saracardoso/Metabolic_Models), a genome-scale metabolic model of Homo sapiens: 11 reactions and 8 genes.

1. MAR06393
   hydroxide + monodehydroascorbate -> dehydroascorbic acid + H2O  (cytosol)
   Evidence: PMID 11160563 Closed in the default model.

2. MAR06394, EC 1.8.5.-
   ascorbate + lipoic acid <-> dehydroascorbic acid + dihydrolipoate  (cytosol)
   Evidence: PMID 11160563

3. MAR06396
   dehydroascorbic acid + H+ + NADPH -> ascorbate + NADP+  (cytosol)
   Genes: GLRX2 or GLRX

4. MAR08619
   ascorbate + 2 H+ + 2 O2- -> dehydroascorbic acid + 2 H2O2  (cytosol) Closed in the default model.

5. MAR08620
   dehydroascorbic acid + 2 GSH -> ascorbate + GSSG  (cytosol) Closed in the default model.

6. MAR08621
   dehydroascorbic acid + H2O -> 2,3-diketo-L-gulonate  (cytosol) Closed in the default model.

7. MAR08624
   2,3-diketo-L-gulonate + H2O2 -> 2 H+ + oxalate + threonate  (cytosol) Closed in the default model.

8. MAR08345
   D-glucurono-6,3-lactone + H2O -> glucuronate + H+  (endoplasmic reticulum) Closed in the default model.

9. MAR08346
   H2O + L-gulono-1,4-lactone -> H+ + L-gulonate  (endoplasmic reticulum)
   Genes: RGN Closed in the default model.

10. MAR08348
   D-glucurono-6,3-lactone + H+ + NADPH -> L-gulono-1,4-lactone + NADP+  (cytosol) Closed in the default model.

11. MAR08349, EC 1.2.1.3
   D-glucurono-6,3-lactone + 2 H2O + NAD+ -> D-glucarate + 3 H+ + NADH  (cytosol)
   Genes: ALDH3A2 or ALDH2 or ALDH1B1 or ALDH9A1 or ALDH7A1 Closed in the default model.

Subsystem: Ascorbate and aldarate metabolism